B_thetaiotaomicron_VPI5482 (cumbof/muODE): NAD phosphorylation and dephosphorylation
Organism: an organism or community that the file does not name
15 reactions and 6 genes.

1. ATP:NAD+ 2'-phosphotransferase, EC 2.7.1.23
   ATP + NAD → H+ + ADP + NADP  (cytosol)
   Genes: NC_004663_1_4020

2. NADPH:NAD+ oxidoreductase (B-specific), EC 7.1.1.1
   NAD + NADPH ⇌ NADH + NADP  (cytosol)

3. NADP+ 2'-phosphohydrolase, EC 3.1.3.2, 3.1.3.1
   H2O + NADP → Phosphate + NAD  (cytosol)
   Genes: NC_004663_1_1927 or NC_004663_1_2807 or NC_004663_1_3087 or NC_004663_1_3741

4. Riboflavin-5-phosphate phosphohydrolase (acid optimum), EC 3.1.3.2, 3.1.3.1
   H2O + FMN → Phosphate + Riboflavin  (cytosol)
   Genes: NC_004663_1_1927 or NC_004663_1_2807 or NC_004663_1_3087 or NC_004663_1_3741

5. Glycerone phosphate phosphohydrolase (alkaline optimum), EC 3.1.3.2, 3.1.3.1
   H2O + Glycerone-phosphate → Phosphate + Glycerone  (cytosol)
   Genes: NC_004663_1_1927 or NC_004663_1_2807 or NC_004663_1_3087 or NC_004663_1_3741 or NC_004663_1_4477

6. thiamin monophosphate phosphohydrolase, EC 3.1.3.2, 3.1.3.1
   H2O + Thiamine phosphate → Phosphate + Thiamin  (cytosol)
   Genes: NC_004663_1_1927 or NC_004663_1_2807 or NC_004663_1_3087 or NC_004663_1_3741 or NC_004663_1_4477

7. 4-Nitrophenyl phosphate phosphohydrolase, EC 3.1.3.2, 3.1.3.1
   H2O + 4-Nitrophenyl phosphate → Phosphate + PNP  (cytosol)
   Genes: NC_004663_1_1927 or NC_004663_1_2807 or NC_004663_1_3087 or NC_004663_1_3741 or NC_004663_1_4477

8. 2-Amino-4-hydroxy-6-(erythro-1,2,3-trihydroxypropyl) dihydropteridine triphosphate phosphohydrolase (alkaline optimum), EC 3.1.3.2, 3.1.3.1
   3 H2O + 7,8-Dihydroneopterin 3'-triphosphate → 2 H+ + 3 Phosphate + Dihydroneopterin  (cytosol)
   Genes: NC_004663_1_1927 or NC_004663_1_2807 or NC_004663_1_3087 or NC_004663_1_3741 or NC_004663_1_4477

9. NAD(P) transhydrogenase (periplasm), EC 7.1.1.1
   NADH [cytosol] + NADP [cytosol] + 2 H+ [extracellular space] → 2 H+ [cytosol] + NAD [cytosol] + NADPH [cytosol]

10. NAD kinase (GTP), EC 2.7.1.23
   NAD + GTP → H+ + NADP + GDP  (cytosol)
   Genes: NC_004663_1_4020

11. NAD kinase (dATP), EC 2.7.1.23
   NAD + dATP → H+ + NADP + dADP  (cytosol)
   Genes: NC_004663_1_4020

12. NAD kinase (dGTP), EC 2.7.1.23
   NAD + dGTP → H+ + NADP + dGDP  (cytosol)
   Genes: NC_004663_1_4020

13. NAD kinase (dCTP), EC 2.7.1.23
   NAD + dCTP → H+ + NADP + dCDP  (cytosol)
   Genes: NC_004663_1_4020

14. NAD kinase (dTTP), EC 2.7.1.23
   NAD + TTP → H+ + NADP + dTDP  (cytosol)
   Genes: NC_004663_1_4020

15. alkaline phosphatase, EC 3.1.3.2, 3.1.3.1
   H2O + ethylphosphate → Phosphate + Ethanol  (cytosol)
   Genes: NC_004663_1_1927 or NC_004663_1_2807 or NC_004663_1_3087 or NC_004663_1_3741 or NC_004663_1_4477

Genes: NC_004663_1_4020, NC_004663_1_1927, NC_004663_1_2807, NC_004663_1_3087, NC_004663_1_3741, NC_004663_1_4477